EMBL GEMs Cloacibacterium normanense DSM 15886: Membrane Lipid Metabolism
Organism: Cloacibacterium normanense DSM 15886
44 reactions and 19 genes.
The model file names no subsystems; reactions are grouped by the subsystem or pathway that their identifiers have in BiGG, VMH, KEGG or MetaCyc, so a group may be only a fragment of its pathway.

reaction | equation | compartment | EC | gene rule | PMID
Acetyl-CoA C-acyltransferase (decanoyl-CoA) (r) | 3-Oxododecanoyl-CoA + CoA → Acetyl-CoA + Decanoyl-CoA (n-C10:0CoA) | cytosol | 2.3.1.9 | EB819_RS04935 [WP_069798983_1] | -
Acetyl-CoA C-acetyltransferase | 2 Acetyl-CoA ⇌ Acetoacetyl-CoA + CoA | cytosol | 2.3.1.9 | EB819_RS04935 [WP_069798983_1] or EB819_RS05025 [WP_069799095_1] or pcaF [WP_069800677_1] | -
3-hydroxyacyl-CoA dehydrogenase (acetoacetyl-CoA) | Acetoacetyl-CoA + H+ + NADH ⇌ (S)-3-Hydroxybutanoyl-CoA + NAD+ | cytosol | 1.1.1.35 | EB819_RS03600 [WP_069796866_1] | -
3-hydroxyacyl-CoA dehydratase (3-hydroxybutanoyl-CoA) | (S)-3-Hydroxybutanoyl-CoA ⇌ Crotonoyl-CoA + H2O | cytosol | 4.2.1.55 | EB819_RS10035 [WP_069800255_1] | -
Acyl-CoA dehydrogenase (butanoyl-CoA) | Butanoyl-CoA + FAD ⇌ Crotonoyl-CoA + FADH2 | cytosol | 1.3.99.3 | EB819_RS04810 [WP_069798942_1] | -
Acetyl-CoA C-acyltransferase (butanoyl-CoA) (r) | Acetyl-CoA + Butanoyl-CoA ⇌ 3-Oxohexanoyl-CoA + CoA | cytosol | 2.3.1.9 | EB819_RS04935 [WP_069798983_1] | -
3-hydroxyacyl-CoA dehydrogenase (3-oxohexanoyl-CoA) | 3-Oxohexanoyl-CoA + H+ + NADH ⇌ (S)-3-Hydroxyhexanoyl-CoA + NAD+ | cytosol | 1.1.1.35 | EB819_RS03600 [WP_069796866_1] or EB819_RS04940 [WP_069798985_1] | -
3-hydroxyacyl-CoA dehydratase (3-hydroxyhexanoyl-CoA) | (S)-3-Hydroxyhexanoyl-CoA ⇌ H2O + Trans-Hex-2-enoyl-CoA | cytosol | 4.2.1.74 | EB819_RS10035 [WP_069800255_1] | -
Acyl-CoA dehydrogenase (hexanoyl-CoA) | FAD + Hexanoyl-CoA (n-C6:0CoA) ⇌ FADH2 + Trans-Hex-2-enoyl-CoA | cytosol | 1.3.99.3 | EB819_RS04810 [WP_069798942_1] | -
Acetyl-CoA C-acyltransferase (hexanoyl-CoA) (r) | Acetyl-CoA + Hexanoyl-CoA (n-C6:0CoA) ⇌ 3-Oxooctanoyl-CoA + CoA | cytosol | 2.3.1.9 | EB819_RS04935 [WP_069798983_1] | -
3-hydroxyacyl-CoA dehydrogenase (3-oxooctanoyl-CoA) | 3-Oxooctanoyl-CoA + H+ + NADH ⇌ (S)-3-Hydroxyoctanoyl-CoA + NAD+ | cytosol | 1.1.1.35 | EB819_RS03600 [WP_069796866_1] or EB819_RS04940 [WP_069798985_1] | -
3-hydroxyacyl-CoA dehydratase (3-hydroxyoctanoyl-CoA) | (S)-3-Hydroxyoctanoyl-CoA ⇌ H2O + Trans-Oct-2-enoyl-CoA | cytosol | 4.2.1.74 | EB819_RS10035 [WP_069800255_1] | -
Acyl-CoA dehydrogenase (octanoyl-CoA) | FAD + Octanoyl-CoA (n-C8:0CoA) ⇌ FADH2 + Trans-Oct-2-enoyl-CoA | cytosol | 1.3.99.3 | EB819_RS04810 [WP_069798942_1] | -
Acetyl-CoA C-acyltransferase (octanoyl-CoA) (r) | Acetyl-CoA + Octanoyl-CoA (n-C8:0CoA) ⇌ 3-Oxodecanoyl-CoA + CoA | cytosol | 2.3.1.9 | EB819_RS04935 [WP_069798983_1] | -
3-hydroxyacyl-CoA dehydrogenase (3-oxodecanoyl-CoA) | 3-Oxodecanoyl-CoA + H+ + NADH ⇌ (S)-3-Hydroxydecanoyl-CoA + NAD+ | cytosol | 1.1.1.35 | EB819_RS03600 [WP_069796866_1] or EB819_RS04940 [WP_069798985_1] | -
3-hydroxyacyl-CoA dehydratase (3-hydroxydecanoyl-CoA) | (S)-3-Hydroxydecanoyl-CoA ⇌ Trans-Dec-2-enoyl-CoA + H2O | cytosol | 4.2.1.74 | EB819_RS10035 [WP_069800255_1] | -
Acyl-CoA dehydrogenase (decanoyl-CoA) | Decanoyl-CoA (n-C10:0CoA) + FAD ⇌ Trans-Dec-2-enoyl-CoA + FADH2 | cytosol | 1.3.99.3 | EB819_RS04810 [WP_069798942_1] | -
Acetyl-CoA C-acyltransferase (dodecanoyl-CoA) (r) | Acetyl-CoA + Dodecanoyl-CoA (n-C12:0CoA) ⇌ 3-Oxotetradecanoyl-CoA + CoA | cytosol | 2.3.1.9 | EB819_RS04935 [WP_069798983_1] | -
3-hydroxyacyl-CoA dehydrogenase (3-oxotetradecanoyl-CoA) | 3-Oxotetradecanoyl-CoA + H+ + NADH ⇌ (S)-3-Hydroxytetradecanoyl-CoA + NAD+ | cytosol | 1.1.1.35 | EB819_RS03600 [WP_069796866_1] or EB819_RS04940 [WP_069798985_1] | -
3-hydroxyacyl-CoA dehydratase (3-hydroxytetradecanoyl-CoA) | (S)-3-Hydroxytetradecanoyl-CoA ⇌ H2O + Trans-Tetradec-2-enoyl-CoA | cytosol | 4.2.1.74 | EB819_RS10035 [WP_069800255_1] | -
Acyl-CoA dehydrogenase (tetradecanoyl-CoA) | FAD + Tetradecanoyl-CoA (n-C14:0CoA) ⇌ FADH2 + Trans-Tetradec-2-enoyl-CoA | cytosol | 1.3.99.3 | EB819_RS04810 [WP_069798942_1] | -
3-cis-2-trans-enoyl-CoA isomerase | Tetradecenoyl-CoA (n-C14:1CoA) ⇌ Trans-Tetradec-2-enoyl-CoA | cytosol | 5.3.3.8 | EB819_RS10035 [WP_069800255_1] | -
Acetyl-CoA C-acyltransferase (tetradecanoyl-CoA) (r) | Acetyl-CoA + Tetradecanoyl-CoA (n-C14:0CoA) ⇌ 3-Oxohexadecanoyl-CoA + CoA | cytosol | 2.3.1.9 | EB819_RS04935 [WP_069798983_1] | -
3-hydroxyacyl-CoA dehydrogenase (3-oxohexadecanoyl-CoA) | 3-Oxohexadecanoyl-CoA + H+ + NADH ⇌ (S)-3-Hydroxyhexadecanoyl-CoA + NAD+ | cytosol | 1.1.1.35 | EB819_RS03600 [WP_069796866_1] or EB819_RS04940 [WP_069798985_1] | -
3-hydroxyacyl-CoA dehydratase (3-hydroxyhexadecanoyl-CoA) | (S)-3-Hydroxyhexadecanoyl-CoA ⇌ H2O + Trans-Hexadec-2-enoyl-CoA | cytosol | 4.2.1.74 | EB819_RS10035 [WP_069800255_1] | -
Acyl-CoA dehydrogenase (hexadecanoyl-CoA) | FAD + Palmitoyl-CoA (n-C16:0CoA) ⇌ FADH2 + Trans-Hexadec-2-enoyl-CoA | cytosol | 1.3.99.3 | EB819_RS04810 [WP_069798942_1] | -
3-cis-2-trans-enoyl-CoA isomerase | Hexadecenoyl-CoA (n-C16:1CoA) ⇌ Trans-Hexadec-2-enoyl-CoA | cytosol | 5.3.3.8 | EB819_RS10035 [WP_069800255_1] | -
Acetyl-CoA acyltransferase (hexadecanoyl-CoA), (r) | 3-Oxooctadecanoyl-CoA + CoA ⇌ Acetyl-CoA + Palmitoyl-CoA (n-C16:0CoA) | cytosol | - | - | -
Acetyl-CoA carboxylase | Acetyl-CoA + ATP + Bicarbonate → ADP + H+ + Malonyl-CoA + Phosphate | cytosol | 6.4.1.2 | accC [WP_069797839_1] and accB [WP_069797842_1] and EB819_RS00185 [WP_069798823_1] and accD [WP_069799756_1] | -
Malonyl-CoA-ACP transacylase | Acyl carrier protein + Malonyl-CoA ⇌ CoA + Malonyl-[acyl-carrier protein] | cytosol | 2.3.1.86 | fabD [WP_069800181_1] or (fabD [WP_069800181_1] and EB819_RS09150 [WP_069800766_1]) | -
Beta-ketoacyl-ACP synthase | Acetyl-ACP + H+ + Malonyl-[acyl-carrier protein] → Acyl carrier protein + Acetoacetyl-ACP + CO2 | cytosol | 2.3.1.86 | EB819_RS06125 [WP_069796577_1] or EB819_RS02780 [WP_069797341_1] or fabF [WP_069800764_1] or (EB819_RS06125 [WP_069796577_1] and fabF [WP_069800764_1]) | -
Acetyl-CoA ACP transacylase | Acyl carrier protein + Acetyl-CoA ⇌ Acetyl-ACP + CoA | cytosol | 2.3.1.86 | EB819_RS06125 [WP_069796577_1] or EB819_RS06210 [WP_069796609_1] or EB819_RS02780 [WP_069797341_1] or fabF [WP_069800764_1] or (EB819_RS06210 [WP_069796609_1] and EB819_RS09150 [WP_069800766_1]) or (EB819_RS02780 [WP_069797341_1] and EB819_RS09150 [WP_069800766_1]) | -
Beta-ketoacyl-ACP synthase (2) | Acetyl-CoA + H+ + Malonyl-[acyl-carrier protein] → Acetoacetyl-ACP + CO2 + CoA | cytosol | 2.3.1.180 | EB819_RS06125 [WP_069796577_1] or EB819_RS06210 [WP_069796609_1] or EB819_RS02780 [WP_069797341_1] or fabF [WP_069800764_1] or (EB819_RS06125 [WP_069796577_1] and fabF [WP_069800764_1]) | -
3-hydroxy-myristoyl-ACP synthesis | Dodecanoyl-ACP (n-C12:0ACP) + 2 H+ + Malonyl-[acyl-carrier protein] + NADPH → (R)-3-Hydroxytetradecanoyl-[acyl-carrier protein] + Acyl carrier protein + CO2 + NADP+ | cytosol | - | (fabG [WP_069799888_1] and fabF [WP_069800764_1]) or (EB819_RS06125 [WP_069796577_1] and fabG [WP_069799888_1] and fabF [WP_069800764_1]) | -
Malonyl-ACP decarboxylase | H+ + Malonyl-[acyl-carrier protein] → Acetyl-ACP + CO2 | cytosol | 4.1.1.87 | EB819_RS06125 [WP_069796577_1] or EB819_RS02780 [WP_069797341_1] or fabF [WP_069800764_1] | -
Acyl-CoA dehydrogenase (dodecanoyl-CoA) | Dodecanoyl-CoA (n-C12:0CoA) + FAD → Trans-Dodec-2-enoyl-CoA + FADH2 | cytosol | 1.3.99.3 | EB819_RS04810 [WP_069798942_1] | -
3-hydroxyacyl-CoA dehydratase (3-hydroxydodecanoyl-CoA) | (S)-3-Hydroxydodecanoyl-CoA ⇌ Trans-Dodec-2-enoyl-CoA + H2O | cytosol | 4.2.1.74 | EB819_RS10035 [WP_069800255_1] | -
Acyl-CoA dehydrogenase (octadecanoyl-CoA) | FAD + Stearoyl-CoA (n-C18:0CoA) ⇌ FADH2 + Trans-Octadec-2-enoyl-CoA | cytosol | - | EB819_RS04810 [WP_069798942_1] | -
3-cis-2-trans-enoyl-CoA isomerase | Octadecenoyl-CoA (n-C18:1CoA) ⇌ Trans-Octadec-2-enoyl-CoA | cytosol | 5.3.3.8 | EB819_RS10035 [WP_069800255_1] | -
3-hydroxyacyl-CoA dehydratase (3-hydroxyoctadecanoyl-CoA) | (S)-3-Hydroxyoctadecanoyl-CoA ⇌ H2O + Trans-Octadec-2-enoyl-CoA | cytosol | 4.2.1.134 | EB819_RS10035 [WP_069800255_1] | -
3-hydroxyacyl-CoA dehydrogenase (3-oxododecanoyl-CoA) | 3-Oxododecanoyl-CoA + H+ + NADH ⇌ (S)-3-Hydroxydodecanoyl-CoA + NAD+ | cytosol | 1.1.1.35 | EB819_RS03600 [WP_069796866_1] or EB819_RS04940 [WP_069798985_1] | -
3-hydroxyacyl-CoA dehydrogenase (3-oxooctadecanoyl-CoA), peroxisomal | 3-Oxooctadecanoyl-CoA + H+ + NADH ⇌ (S)-3-Hydroxyoctadecanoyl-CoA + NAD+ | cytosol | 1.1.1.35 | EB819_RS03600 [WP_069796866_1] | -
CDP-Diacylglycerol pyrophostatase (Ecoli) | H2O + 0.02 CDPdiacylglycerol (E coli) → CMP + 2 H+ + 0.02 Phosphatidate (E.coli) | cytosol | - | - | -
CDP-Diacylglycerol synthetase (Ecoli) | CTP + H+ + 0.02 Phosphatidate (E.coli) ⇌ Diphosphate + 0.02 CDPdiacylglycerol (E coli) | cytosol | - | EB819_RS12005 [WP_069800044_1] | -

Genes: EB819_RS04935, EB819_RS05025, pcaF, accC, accB, EB819_RS00185, accD, EB819_RS04810, EB819_RS06125, EB819_RS06210, EB819_RS02780, fabF, EB819_RS09150, EB819_RS10035, EB819_RS12005, EB819_RS03600, EB819_RS04940, fabG, fabD